GCA_014931415.1 (dienerlab/2026_strain_course): adenosine deoxyribonucleotides de novo biosynthesis
Organism: an organism or community that the file does not name
17 reactions and 4 genes.

- ATP + 2'-Deoxy-5-hydroxymethylcytidine-5'-diphosphate <-> ADP + 2'-Deoxy-5-hydroxymethylcytidine-5'-triphosphate in the cytosol. ATP:2'-deoxy-5-hydroxymethylcytidine-5'-diphosphate phosphotransferase (EC 2.7.4.6), encoded by CP063121_1_237 or CP063121_1_74.
- ATP + UDP <-> ADP + UTP in the cytosol. ATP:UDP phosphotransferase (EC 2.7.4.6), encoded by CP063121_1_237 or CP063121_1_74.
- ATP + GDP <-> ADP + GTP in the cytosol. ATP:GDP phosphotransferase (EC 2.7.4.6), encoded by CP063121_1_237 or CP063121_1_74.
- ATP + NDP <-> ADP + NTP in the cytosol. ATP:nucleoside-diphosphate phosphotransferase (EC 2.7.4.6), encoded by CP063121_1_237 or CP063121_1_74.
- ATP + CDP <-> ADP + CTP in the cytosol. ATP:CDP phosphotransferase (EC 2.7.4.6), encoded by CP063121_1_237 or CP063121_1_74.
- ATP + IDP <-> ADP + ITP in the cytosol. ATP:IDP phosphotransferase (EC 2.7.4.6), encoded by CP063121_1_237 or CP063121_1_74.
- ATP + dTDP <-> ADP + TTP in the cytosol. ATP:dTDP phosphotransferase (EC 2.7.4.6), encoded by CP063121_1_237 or CP063121_1_74.
- ATP + dIDP <-> ADP + dITP in the cytosol. ATP:dIDP phosphotransferase (EC 2.7.4.6), encoded by CP063121_1_237 or CP063121_1_74.
- ATP + dADP <-> ADP + dATP in the cytosol. ATP:dADP phosphotransferase (EC 2.7.4.6), encoded by CP063121_1_237 or CP063121_1_74.
- ATP + dGDP <-> ADP + dGTP in the cytosol. ATP:dGDP phosphotransferase (EC 2.7.4.6), encoded by CP063121_1_237 or CP063121_1_74.
- ATP + dCDP <-> ADP + dCTP in the cytosol. ATP:dCDP phosphotransferase (EC 2.7.4.6), encoded by CP063121_1_237 or CP063121_1_74.
- ATP + dUDP <-> ADP + dUTP in the cytosol. ATP:dUDP phosphotransferase (EC 2.7.4.6), encoded by CP063121_1_237 or CP063121_1_74.
- ADP + trdrd -> H2O + dADP + trdox in the cytosol. 2'-Deoxyadenosine 5'-diphosphate:oxidized-thioredoxin 2'-oxidoreductase (EC 1.17.4.1), encoded by CP063121_1_1273 and CP063121_1_1274.
- H2O + trdox + 2'-Deoxyribonucleoside diphosphate <-> trdrd + Ribonucleoside diphosphate in the cytosol. 2'-Deoxyribonucleoside diphosphate:oxidized-thioredoxin 2'-oxidoreductase (EC 1.17.4.1), encoded by CP063121_1_1273 and CP063121_1_1274.
- GDP + trdrd -> H2O + dGDP + trdox in the cytosol. 2'-Deoxyguanosine 5'-diphosphate:oxidized-thioredoxin 2'-oxidoreductase (EC 1.17.4.1), encoded by CP063121_1_1273 and CP063121_1_1274.
- UDP + trdrd -> H2O + dUDP + trdox in the cytosol. 2'-Deoxyuridine 5'-diphosphate:oxidized-thioredoxin 2'-oxidoreductase (EC 1.17.4.1), encoded by CP063121_1_1273 and CP063121_1_1274.
- CDP + trdrd -> H2O + dCDP + trdox in the cytosol. 2'-Deoxycytidine diphosphate:oxidized-thioredoxin 2'-oxidoreductase (EC 1.17.4.1), encoded by CP063121_1_1273 and CP063121_1_1274.

Genes: CP063121_1_237, CP063121_1_74, CP063121_1_1273, CP063121_1_1274